One subsystem of Path2Models BMID000000142069, a genome-scale metabolic model of Mycobacterium indicus pranii MTCC 9506: 13 reactions and 16 genes.
The model assigns no subsystems; reactions are grouped by the KEGG pathway of their KEGG reaction, so a group may be only a fragment of its pathway. Arrows are two-way because the pipeline did not curate directions.

1. O3-acetyl-L-serine:hydrogen-sulfide 2-amino-2-carboxyethyltransferase, EC 2.5.1.47, 2.5.1.49, 2.5.1.65, 4.2.99.8
   acetate + L-cysteine zwitterion <-> O-acetyl-L-serine zwitterion + hydrogen sulfide  (intracellular)
   Genes: MIP_00781 or MIP_02862 or MIP_04157 or MIP_04205

2. acetyl-CoA:L-serine O-acetyltransferase, EC 2.3.1.30
   CoA + O-acetyl-L-serine zwitterion <-> acetyl-CoA(4-) + L-serine  (intracellular)
   Genes: MIP_02861

3. O4-succinyl-L-homoserine:hydrogen sulfide S-(3-amino-3-carboxypropyl)transferase, EC 2.5.1.-, 2.5.1.48, 4.2.99.9
   O-succinyl-L-homoserinate(1-) + hydrogen sulfide <-> homocysteine zwitterion + succinate(2-)  (intracellular)
   Genes: MIP_07087

4. Taurine, 2-oxoglutarate:O2 oxidoreductase (sulfite-forming), EC 1.14.11.17
   CO(2) + ammonioacetaldehyde + succinate(2-) + HSO(3)(-) <-> 2-oxoglutarate + taurine + dioxygen  (intracellular)
   Genes: MIP_06362

5. Hydrogen-sulfide:ferredoxin oxidoreductase, EC 1.8.7.1
   8 H(+) + 3 reduced ferredoxin + HSO(3)(-) <-> 3 oxidized ferredoxin + 3 H2O + hydrogen sulfide  (intracellular)
   Genes: MIP_02613 or MIP_02793

6. hydrogen-sulfide:NADP+ oxidoreductase, EC 1.8.1.2, 1.8.2.2
   3 H2O + 3 NADP(+) + hydrogen sulfide <-> 3 H(+) + 3 NADPH + HSO(3)(-)  (intracellular)
   Genes: MIP_02793 or MIP_02613

7. adenosine 3',5'-bisphosphate,sulfite:oxidized-thioredoxin oxidoreductase (3'-phosphoadenosine-5'-phosphosulfate -forming), EC 1.8.4.8
   H(+) + thioredoxin disulfide + adenosine 3',5'-bisphosphate + HSO(3)(-) <-> thioredoxin + 3'-phosphoadenosine-5'-phosphosulfate  (intracellular)
   Genes: MIP_02612

8. ATP:adenylylsulfate 3'-phosphotransferase, EC 2.7.1.25
   H(+) + 3'-phosphoadenosine-5'-phosphosulfate + ADP <-> adenosine 5'-phosphosulfate + ATP  (intracellular)
   Genes: MIP_01966 or MIP_02140 or MIP_02951 or MIP_03256

9. ATP:sulfate adenylyltransferase, EC 2.7.7.4
   H(+) + ATP + sulfate <-> diphosphate(3-) + adenosine 5'-phosphosulfate  (intracellular)
   Genes: MIP_01968 or MIP_02139 or MIP_02140

10. 3'-Phospho-5'-adenylyl sulfate 3'-phosphohydrolase, EC 3.1.3.7
   H2O + 3'-phosphoadenosine-5'-phosphosulfate <-> adenosine 5'-phosphosulfate + phosphate  (intracellular)
   Genes: MIP_02951 or MIP_03256 or MIP_01966 or MIP_02140

11. ADP:sulfate adenylyltransferase, EC 2.7.7.5
   H(+) + sulfate + ADP <-> adenosine 5'-phosphosulfate + phosphate  (intracellular)
   Genes: MIP_01968 or MIP_02139 or MIP_02140

12. Adenylylsulfate sulfohydrolase, EC 3.6.2.1
   H2O + adenosine 5'-phosphosulfate <-> 2 H(+) + AMP + sulfate  (intracellular)
   Genes: MIP_01968 or MIP_02139 or MIP_02140

13. hydrogen-sulfide:acceptor oxidoreductase, EC 1.8.99.1
   3 H2O + hydrogen sulfide + an oxidized electron acceptor <-> 6 H(+) + AH2 + HSO(3)(-)  (intracellular)
   Genes: MIP_02613 or MIP_02793

Genes: MIP_01968, MIP_02139, MIP_02140, MIP_01966, MIP_02951, MIP_03256, MIP_07087, MIP_00781, MIP_02862, MIP_04157, MIP_04205, MIP_02861, MIP_06362, MIP_02613, MIP_02793, MIP_02612

Subsystem: Sulfur metabolism